Biotin metabolism in Corynebacterium urealyticum DSM 7111
Subsystem of 1267754.3 (emmamglass/PATHGENN), a genome-scale metabolic model of Corynebacterium urealyticum DSM 7111. It holds 4 reactions and 3 genes.
The model file names no subsystems; reactions are grouped by the subsystem or pathway that their identifiers have in BiGG, VMH, KEGG or MetaCyc, so a group may be only a fragment of its pathway.
Gene identifiers with a prefix, such as sgl:SG1466, appear to be sequence matches in KEGG and can belong to other species.

reaction | equation | compartment | EC | gene rule | PMID
rxn27785_c: 7,8-Diaminononanoate:carbon-dioxide cyclo-ligase | 7-8-Diaminononanoate + ATP + CO2 -> Dethiobiotin + ADP + Phosphate + 3 H+ | cytosol | 6.3.3.3 | sgl:SG1466 | -
rxn00792_c: Biotin:CoA ligase (AMP-forming) | BIOT + ATP -> Biotinyl-5-AMP + PPi | cytosol | 6.2.1.11, 6.3.4.10, 6.3.4.11 | cua:CU7111_0445 | -
rxn06864_c: Biotinyl-5'-AMP:apo-[carboxylase] ligase (AMP-forming) | Apo-[carboxylase] + Biotinyl-5-AMP <-> AMP + 2 H+ + Holo-[carboxylase] | cytosol | 6.3.4.10, 6.3.4.11, 6.3.4.15 | cua:CU7111_0445 | -
rxn16385_c: S-Adenosyl-L-Methionine:Malonyl-Coa O-Methyltransferase | S-Adenosyl-L-methionine + Malonyl-CoA <-> Malonyl-CoA methyl ester + S-Adenosyl-homocysteine | cytosol | 2.1.1.197 | mff:MFFC18_50120 | -